AGORA2 Escherichia coli EPEC C342 62: genome-scale metabolic model of Escherichia coli EPEC C342 62 (version 2.01)
AGORA2 reconstructs the metabolism of human-associated microbes: drafts from KBase/ModelSEED refined with the DEMETER pipeline (Heinken et al. 2023, PMID 36658342).

The model has 3561 reactions, 3092 metabolites and 1349 genes. Metabolites by compartment: cytosol 1972, extracellular space 560, periplasm 560.

Subsystems (reactions, genes):
- Transport, periplasmatic: 1154, 0
- Exchange/demand reaction: 580, 116
- Glycerophospholipid metabolism: 203, 67
- Drug metabolism: 184, 4
- Fatty acid synthesis: 133, 13
- Nucleotide interconversion: 81, 73
- Arginine and proline metabolism: 44, 65
- Reactions with no subsystem: 41, 18
- Cell wall biosynthesis: 39, 36
- Glycolysis/gluconeogenesis: 38, 69
- Xenobiotics metabolism: 35, 40
- Phenylalanine metabolism: 34, 39
- Pyruvate metabolism: 34, 69
- Valine, leucine, and isoleucine metabolism: 32, 36
- Lipopolysaccharide biosynthesis: 31, 29
- Pentose and glucuronate interconversions: 29, 46
- Pentose phosphate pathway: 29, 37
- Folate metabolism: 29, 32
- Ubiquinone and other terpenoid-quinone biosynthesis: 28, 17
- Methionine and cysteine metabolism: 28, 39
- Fructose and mannose metabolism: 27, 50
- Citric acid cycle: 26, 39
- Starch and sucrose metabolism: 25, 32
- Flavonoid, isoflavonoid, and polyphenol metabolism: 23, 21
- Pyrimidine synthesis: 23, 21
- Glycine, serine, alanine, and threonine metabolism: 22, 37
- Lysine metabolism: 21, 23
- Fatty acid oxidation: 21, 20
- Vitamin B12 metabolism: 21, 14
- NAD metabolism: 20, 26
- Terpenoid backbone biosynthesis: 20, 17
- Biotin metabolism: 19, 13
- Peptide metabolism: 18, 9
- Tryptophan metabolism: 17, 25
- Propanoate metabolism: 16, 32
- Purine catabolism: 16, 22
- Miscellaneous: 16, 29
- Aminosugar metabolism: 16, 28
- Vitamin B2 metabolism: 16, 16
- Histidine metabolism: 16, 19
- Glyoxylate and dicarboxylate metabolism: 15, 35
- Vitamin B6 metabolism: 15, 19
- Thiamine metabolism: 15, 21
- Galactose metabolism: 15, 21
- CoA synthesis: 13, 12
- Glutamate metabolism: 13, 22
- Purine synthesis: 13, 14
- Pyrimidine catabolism: 12, 17
- Alanine and aspartate metabolism: 12, 17
- Sulfur metabolism: 11, 18
- Tyrosine metabolism: 10, 19
- Sphingolipid metabolism: 10, 6
- Butanoate metabolism: 9, 8
- Glutathione metabolism: 9, 21
- Urea cycle: 9, 19
- Heme synthesis: 9, 10
- Inositol phosphate metabolism: 9, 9
- Ascorbate and aldarate metabolism: 8, 13
- Beta-alanine metabolism: 8, 18
- Plant polysaccharide degradation: 7, 7
- Nitrogen metabolism: 7, 6
- Bile acid metabolism: 6, 2
- Nucleotide sugar metabolism: 6, 10
- N-glycan degradation: 6, 6
- Vitamin A metabolism: 6, 12
- Methane metabolism: 5, 6
- O-glycan degradation: 5, 3
- Unassigned: 5, 8
- Aminobenzoate degradation: 4, 6
- Nucleotide salvage pathway: 4, 6
- Phenylpropanoid biosynthesis: 4, 2
- Others: 4, 6
- Cholesterol metabolism: 4, 5
- Squalene and cholesterol synthesis: 4, 7
- Geraniol degradation: 4, 9
- Fluorobenzoate degradation: 3, 1
- Benzoate degradation: 3, 2
- Tetrahydrobiopterin metabolism: 3, 2
- Fatty acid biosynthesis: 3, 2
- ROS detoxification: 3, 9
- Zeatin biosynthesis: 2, 2
- Toluene degradation: 2, 3
- Atrazine degradation: 2, 6
- Oxidative phosphorylation: 2, 3
- Steroid metabolism: 2, 4
- Biosynthesis of siderophore group nonribosomal peptides: 2, 2
- Polyketide sugar unit biosynthesis: 2, 1
- Primary amine metabolism: 2, 2
- Diterpenoid biosynthesis: 2, 1
- tRNA Charging: 2, 3
- Bile acid synthesis: 2, 9
- Taurine and hypotaurine metabolism: 2, 6
- Histone phosphorylation: 2, 5
- Limonene and pinene degradation: 2, 3
- Naphthalene degradation: 2, 2
- CoA catabolism: 2, 3
- Carbon fixation pathways in prokaryotes: 1, 4
- Glycine, serine and threonine metabolism: 1, 1
- Transport, extracellular: 1, 0
- C5-branched dibasic acid metabolism: 1, 2
- Nicotine degradation: 1, 1
- Heparan sulfate degradation: 1, 2
- Glycosphingolipid metabolism: 1, 1
- D-Arginine and D-ornithine metabolism: 1, 2
- Cyanoamino acid metabolism: 1, 4
- Lipoate metabolism: 1, 2
- Carbon fixation in photosynthetic organisms: 1, 1
- Isoquinoline alkaloid biosynthesis: 1, 1
- Selenoamino acid metabolism: 1, 3